Glycerophospholipid metabolism in Limosilactobacillus fermentum
Subsystem of Lactobacillus fermentum strain 222 (Tjmoutinho/Lactobacillus), a genome-scale metabolic model of Limosilactobacillus fermentum. It holds 9 reactions and 8 genes.
The model file names no subsystems; reactions are grouped by the subsystem or pathway that their identifiers have in BiGG, VMH, KEGG or MetaCyc, so a group may be only a fragment of its pathway.

reaction | equation | compartment | EC | gene rule | PMID
sn-Glycero-3-phosphocholine glycerophosphohydrolase | H2O + Glycerophosphocholine -> H+ + Glycerol-3-phosphate + Choline | cytosol | 3.1.4.2, 3.1.4.46 | 1613__SBML_DOT$SBML_DOT__peg_._117 or 1613__SBML_DOT$SBML_DOT__peg_._954 | -
sn-Glycerol-3-phosphate:NADP+ 2-oxidoreductase | NADP + Glycerol-3-phosphate <-> NADPH + H+ + Glycerone-phosphate | cytosol | 1.1.1.94 | 1613__SBML_DOT$SBML_DOT__peg_._446 or 1613__SBML_DOT$SBML_DOT__peg_._446 | -
sn-Glycerol-3-phosphate:NAD+ 2-oxidoreductase | NAD + Glycerol-3-phosphate <-> NADH + H+ + Glycerone-phosphate | cytosol | 1.1.1.8, 1.1.1.94 | 1613__SBML_DOT$SBML_DOT__peg_._446 or 1613__SBML_DOT$SBML_DOT__peg_._446 | -
Acyl-CoA:glycerone-phosphate O-acyltransferase | Glycerone-phosphate + Acyl-CoA <-> CoA + Acylglycerone phosphate | cytosol | 2.3.1.42 | 1613__SBML_DOT$SBML_DOT__peg_._1348 or 1613__SBML_DOT$SBML_DOT__peg_._1599 | -
sn-Glycero-3-phosphoethanolamine glycerophosphohydrolase | H2O + Glycerophosphoethanolamine <-> H+ + Glycerol-3-phosphate + Aminoethanol | cytosol | 3.1.4.2, 3.1.4.46 | 1613__SBML_DOT$SBML_DOT__peg_._117 or 1613__SBML_DOT$SBML_DOT__peg_._954 | -
CTP:sn-glycerol-3-phosphate cytidylyltransferase | CTP + Glycerol-3-phosphate -> PPi + CDPglycerol | cytosol | 2.7.7.39 | - | -
ethanolamine ammonia-lyase (acetaldehyde-forming) | Aminoethanol <-> NH3 + Acetaldehyde | cytosol | 4.3.1.7 | 1613__SBML_DOT$SBML_DOT__peg_._1476 | -
ATP:choline phosphotransferase | ATP + Choline <-> ADP + H+ + Phosphocholine | cytosol | 2.7.1.32 | 1613__SBML_DOT$SBML_DOT__peg_._874 | -
CTP:ethanolamine-phosphate cytidylyltransferase | CTP + Phosphoethanolamine <-> PPi + CDPethanolamine | cytosol | 2.7.7.14 | 1613__SBML_DOT$SBML_DOT__peg_._245 | -

Genes: 1613__SBML_DOT$SBML_DOT__peg_._1476, 1613__SBML_DOT$SBML_DOT__peg_._446, 1613__SBML_DOT$SBML_DOT__peg_._117, 1613__SBML_DOT$SBML_DOT__peg_._954, 1613__SBML_DOT$SBML_DOT__peg_._245, 1613__SBML_DOT$SBML_DOT__peg_._874, 1613__SBML_DOT$SBML_DOT__peg_._1348, 1613__SBML_DOT$SBML_DOT__peg_._1599